One subsystem of AGORA2 Escherichia coli KTE11, a genome-scale metabolic model of Escherichia coli KTE11, version 2.01: 9 reactions and 8 genes.

1. Ferrochelatase, Cytosol
   Fe2+ + Protoporphyrin -> 2 H+ + Protoheme  (cytosol)
   Genes: WCO_RS19235
   MetaNetX MNXR70157

2. Heme O synthase, EC 2.5.1.-
   Farnesyl diphosphate + H2O + Protoheme -> Heme O + Diphosphate  (cytosol)
   Genes: WCO_RS19470
   MetaNetX MNXR83103

3. glutamate-1-semialdehyde aminotransferase, EC 5.4.3.8
   L-Glutamate 1-semialdehyde <-> 5-Amino-4-oxopentanoate  (cytosol)
   Genes: WCO_RS00275
   MetaNetX MNXR2422

4. Porphobilinogen Synthase, EC 4.2.1.24
   2 5-Amino-4-oxopentanoate -> 2 H2O + H+ + Porphobilinogen  (cytosol)
   Genes: WCO_RS19735
   Rhea 24067; KEGG R00036; MetaNetX MNXR103095

5. Hydroxymethylbilane Synthase, EC 2.5.1.61, 4.3.1.8
   H2O + 4 Porphobilinogen -> Hydroxymethylbilane + 4 Ammonium  (cytosol)
   Genes: WCO_RS04430
   Rhea 13188; KEGG R00084; MetaNetX MNXR100658

6. Uroporphyrinogen-Iii Synthase, EC 4.2.1.75
   Hydroxymethylbilane -> H2O + Uroporphyrinogen III  (cytosol)
   Genes: WCO_RS04425
   KEGG R03165; MetaNetX MNXR105139

7. Uroporphyrinogen Decarboxylase (Uroporphyrinogen Iii), EC 4.1.1.37
   4 H+ + Uroporphyrinogen III -> 4 CO2 + Coproporphyrinogen III  (cytosol)
   Genes: WCO_RS02725
   KEGG R03197; MetaNetX MNXR105140

8. Coproporphyrinogen Oxidase (O2 Required), EC 1.3.3.3
   Coproporphyrinogen III + 2 H+ + O2 -> 2 CO2 + 2 H2O + Protoporphyrinogen IX  (cytosol)
   Genes: WCO_RS10285
   Rhea 18260; KEGG R03220; MetaNetX MNXR96880

9. uroporphyrinogen decarboxylase (uroporphyrinogen I), EC 4.1.1.37
   UroporphyrinogenI + 4 H+ -> 4 CO2 + Coproporphyrinogen I  (cytosol)
   Genes: WCO_RS02725
   MetaNetX MNXR5289

Genes: WCO_RS10285, WCO_RS19235, WCO_RS00275, WCO_RS19470, WCO_RS04430, WCO_RS19735, WCO_RS04425, WCO_RS02725

Subsystem: Heme synthesis